Phenylalanine, tyrosine and tryptophan biosynthesis in Sphingobacterium sp. ML3W
Subsystem of KBase model GCF_000747525.1, a genome-scale metabolic model of Sphingobacterium sp. ML3W. It holds 19 reactions and 18 genes.
The model file names no subsystems; reactions are grouped by the subsystem or pathway that their identifiers have in BiGG, VMH, KEGG or MetaCyc, so a group may be only a fragment of its pathway.

1. ATP:shikimate 3-phosphotransferase, EC 2.7.1.71
   ATP + Shikimate ⇌ ADP + H+ + 3-phosphoshikimate  (cytosol)
   Genes: KO02_RS04210

2. Phosphoenolpyruvate:3-phosphoshikimate 5-O-(1-carboxyvinyl)-transferase, EC 2.5.1.19
   Phosphoenolpyruvate + 3-phosphoshikimate ⇌ Phosphate + 5-O--1-Carboxyvinyl-3-phosphoshikimate  (cytosol)
   Genes: KO02_RS14750

3. 5-O-(1-Carboxyvinyl)-3-phosphoshikimate phosphate-lyase (chorismate-forming), EC 4.2.3.5
   5-O--1-Carboxyvinyl-3-phosphoshikimate → Phosphate + Chorismate  (cytosol)
   Genes: KO02_RS14755

4. Chorismate pyruvate-lyase (amino-accepting), EC 4.1.3.27
   L-Glutamine + Chorismate → Pyruvate + L-Glutamate + H+ + Anthranilate  (cytosol)
   Genes: KO02_RS02105 and KO02_RS02115

5. N-(5-Phospho-D-ribosyl)anthranilate:pyrophosphate phosphoribosyl-transferase, EC 2.4.2.18
   Anthranilate + PRPP → PPi + H+ + N-5-phosphoribosyl-anthranilate  (cytosol)
   Genes: KO02_RS03615

6. N-(5-Phospho-beta-D-ribosyl)anthranilate ketol-isomerase, EC 5.3.1.24
   N-5-phosphoribosyl-anthranilate ⇌ 1-(2-carboxyphenylamino)-1-deoxyribulose 5-phosphate  (cytosol)
   Genes: KO02_RS03610

7. 1-(2-Carboxyphenylamino)-1-deoxy-D-ribulose-5-phosphate carboxy-lyase(cyclizing), EC 4.1.1.48
   H+ + 1-(2-carboxyphenylamino)-1-deoxyribulose 5-phosphate → H2O + CO2 + Indoleglycerol phosphate  (cytosol)
   Genes: KO02_RS02100

8. (1S,2R)-1-C-(indol-3-yl)glycerol 3-phosphate D-glyceraldehyde-3-phosphate-lyase, EC 4.1.2.8, 4.2.1.20
   Indoleglycerol phosphate ⇌ Glyceraldehyde3-phosphate + indol  (cytosol)
   Genes: KO02_RS03605 and KO02_RS03600

9. L-serine hydro-lyase (adding indole; L-tryptophan-forming), EC 4.2.1.122, 4.2.1.20
   L-Serine + indol → H2O + L-Tryptophan  (cytosol)
   Genes: KO02_RS03600 and KO02_RS03605

10. chorismate pyruvate-lyase (amino-accepting; anthranilate-forming), EC 4.1.3.27
   NH3 + Chorismate → H2O + Pyruvate + H+ + Anthranilate  (cytosol)
   Genes: KO02_RS02115 and KO02_RS02105

11. Chorismate pyruvatemutase, EC 5.4.99.5
   Chorismate → Prephenate  (cytosol)

12. Prephenate:NAD+ oxidoreductase(decarboxylating), EC 1.3.1.12
   NAD + Prephenate → NADH + CO2 + p-hydroxyphenylpyruvate  (cytosol)
   Genes: KO02_RS12350

13. Prephenate:NADP+ oxidoreductase(decarboxylating), EC 1.3.1.13
   NADP + Prephenate → NADPH + CO2 + p-hydroxyphenylpyruvate  (cytosol)
   Genes: KO02_RS12350

14. prephenate hydro-lyase (decarboxylating; phenylpyruvate-forming), EC 4.2.1.51, 4.2.1.91
   H+ + Prephenate → H2O + CO2 + Phenylpyruvate  (cytosol)
   Genes: KO02_RS14740

15. L-arogenate:2-oxoglutarate aminotransferase, EC 2.6.1.57, 2.6.1.78
   Oxaloacetate + Pretyrosine ⇌ L-Aspartate + Prephenate  (cytosol)
   Genes: KO02_RS12345

16. Shikimate:NADP+ 3-oxidoreductase, EC 1.1.1.25, 1.1.1.282
   NADP + Shikimate ⇌ NADPH + H+ + 3-Dehydroshikimate  (cytosol)
   Genes: KO02_RS22545

17. Phosphoenolpyruvate:D-erythrose-4-phosphate C-(1-carboxyvinyl)transferase (phosphate hydrolysing, 2-carboxy-2-oxoethyl-forming), EC 2.5.1.54, 4.1.2.15
   H2O + Phosphoenolpyruvate + D-Erythrose4-phosphate → Phosphate + DAHP  (cytosol)
   Genes: KO02_RS14745

18. 2-Dehydro-3-deoxy-D-arabino-heptonate 7-phosphate phosphate-lyase (cyclyzing), EC 4.2.3.4
   DAHP → Phosphate + 5-Dehydroquinate  (cytosol)
   Genes: KO02_RS16335 and KO02_RS08540

19. 3-Dehydroquinate hydro-lyase, EC 4.2.1.10
   5-Dehydroquinate → H2O + 3-Dehydroshikimate  (cytosol)
   Genes: KO02_RS05945

Genes: KO02_RS03605, KO02_RS03600, KO02_RS04210, KO02_RS12350, KO02_RS16335, KO02_RS08540, KO02_RS02105, KO02_RS02115, KO02_RS22545, KO02_RS14740, KO02_RS14755, KO02_RS12345, KO02_RS03610, KO02_RS03615, KO02_RS14750, KO02_RS05945, KO02_RS14745, KO02_RS02100